Reactions with no subsystem in Lacticaseibacillus rhamnosus (part 2 of 2)
Subsystem of Lactobacillus rhamnosus L31 (Tjmoutinho/Lactobacillus), a genome-scale metabolic model of Lacticaseibacillus rhamnosus. It holds 299 reactions and 216 genes.

153. myristoyl-lipoteichoic acid synthesis (n=24), unlinked, D-alanine substituted
   24 ATP + 24 D-Alanine + Myristoyllipoteichoic acid (n=24), linked, unsubstituted => 24 PPi + 24 AMP + 50 H+ + Myristoyllipoteichoic acid (n=24), linked, D-alanine substituted  (cytosol)
   Genes: 1390386_._3_._peg_._2808

154. diacylglycerol kinase (n-C14:1), EC 2.7.1.107
   ATP + 1,2-Diacyl-sn-glycerol ditetradec-7-enoyl <=> ADP + 1,2-ditetradec-7-enoyl-sn-glycerol 3-phosphate  (cytosol)
   Genes: 1390386_._3_._peg_._718

155. CDP-diacylglycerol synthetase (n-C14:1), EC 2.7.7.41
   CTP + 1,2-ditetradec-7-enoyl-sn-glycerol 3-phosphate <=> PPi + H+ + CDP-1,2-ditetradec-7-enoylglycerol  (cytosol)
   Genes: 1390386_._3_._peg_._775

156. O3-acetyl-L-serine:thiosulfate 2-amino-2-carboxyethyltransferase (reducing, L-cysteine-forming), EC 2.5.1.47, 2.5.1.49
   H2S2O3 + O-Acetyl-L-serine + trdrd => Acetate + H+ + Sulfite + L-Cysteine + trdox  (cytosol)
   Genes: 1390386_._3_._peg_._2617

157. citrate oxaloacetate-lyase (forming acetate from the pro-S carboxymethyl group of citrate), EC 4.1.3.6
   Citrate <=> Acetate + Oxaloacetate  (cytosol)
   Genes: 1390386_._3_._peg_._1058 or 1390386_._3_._peg_._1057 or 1390386_._3_._peg_._1059

158. NADH dehydrogenase (menaquinone-8 & 0 protons), EC 1.6.5.3
   NADH + H+ + Menaquinone 8 => NAD + Menaquinol 8  (cytosol)
   Genes: 1390386_._3_._peg_._1702

159. quinone reductase, EC 1.6.5.2, 1.6.5.3
   NADH + H+ + 2-Demethylmenaquinone 8 <=> NAD + 2-Demethylmenaquinol 8  (cytosol)
   Genes: 1390386_._3_._peg_._1702

160. rxn02687, EC 1.1.1.379, 1.2.1.-
   NAD + (R)-Mandelate <=> NADH + H+ + Benzoylformate  (cytosol)
   Genes: 1390386_._3_._peg_._2185

161. 4-methyl-pentanoyl-ACP:malonyl-[acyl-carrier-protein] C-acyltransferase (decarboxylating), EC 2.3.1.0
   Malonyl-acyl-carrierprotein- + 4-methyl-pentanoyl-ACP => CO2 + ACP + 6-methyl-3-oxo-heptanoyl-ACP  (cytosol)
   Genes: 1390386_._3_._peg_._1265 and 1390386_._3_._peg_._1270

162. ATP:sedoheptulose 1-phosphotransferase, EC 2.7.1.3
   ATP + Volemulose <=> ADP + Sedoheptulose 1-phosphate  (cytosol)
   Genes: 1390386_._3_._peg_._1117

163. reduced-riboflavin:NAD+ oxidoreductase, EC 1.5.1.30, 1.5.1.41
   NADH + 2 H+ + Riboflavin <=> NAD + Reduced riboflavin  (cytosol)
   Genes: 1390386_._3_._peg_._834

164. 2-Acetolactate carboxy-lyase, EC 4.1.1.5
   H+ + ALCTT => CO2 + ACTN  (cytosol)
   Genes: 1390386_._3_._peg_._1038

165. NAD kinase (dTTP), EC 2.7.1.23
   NAD + TTP <=> NADP + H+ + dTDP  (cytosol)
   Genes: 1390386_._3_._peg_._85

166. methionyl aminopeptidase
   H2O + gly-pro-L => Glycine + L-Proline  (cytosol)
   Genes: 1390386_._3_._peg_._293 or (1390386_._3_._peg_._2406 or 1390386_._3_._peg_._838)

167. FACOAL150(anteiso), EC 6.2.1.3
   ATP + CoA + fa4 => PPi + AMP + fa4coa  (cytosol)
   Genes: 1390386_._3_._peg_._1588

168. lactate oxidation, EC 1.1.2.3
   L-Lactate + Ubiquinone-8 => Pyruvate + Ubiquinol-8  (cytosol)
   Genes: 1390386_._3_._peg_._1673 or 1390386_._3_._peg_._1744 or 1390386_._3_._peg_._2645 or 1390386_._3_._peg_._517

169. 2-Acetolactate pyruvate-lyase (carboxylating), EC 2.2.1.6
   TPP + ALCTT <=> Pyruvate + 2-Hydroxyethyl-ThPP  (cytosol)
   Genes: 1390386_._3_._peg_._1039

170. 6-methyl-heptanoyl-ACP:malonyl-[acyl-carrier-protein] C-acyltransferase (decarboxylating), EC 2.3.1.0
   Malonyl-acyl-carrierprotein- + 6-methyl-heptanoyl-ACP => CO2 + ACP + 8-methyl-3-oxo-nonanoyl-ACP  (cytosol)
   Genes: 1390386_._3_._peg_._1265 and 1390386_._3_._peg_._1270

171. Citramalyl-CoA hydro-lyase, EC 4.2.1.56
   Citramalyl-CoA <=> H2O + Itaconyl-CoA  (cytosol)
   Genes: 1390386_._3_._peg_._2485

172. isopentadecanoyl-Diacylglycerol kinase, EC 2.7.1.107
   ATP + 1,2-Diisopentadecanoyl-sn-glycerol <=> ADP + 1,2-diisopentadecanoyl-sn-glycerol 3-phosphate  (cytosol)
   Genes: 1390386_._3_._peg_._718

173. isopentadecanoyl-phosphatidate cytidylyltransferase, EC 2.7.7.41
   CTP + 1,2-diisopentadecanoyl-sn-glycerol 3-phosphate <=> PPi + H+ + CDP-1,2-diisopentadecanoylglycerol  (cytosol)
   Genes: 1390386_._3_._peg_._775

174. Biuret amidohydrolase, EC 3.5.1.84
   H2O + H+ + Biuret <=> CO2 + NH3 + Urea  (cytosol)
   Genes: 1390386_._3_._peg_._511

175. D-ribose aldose-ketose-isomerase, EC 5.3.1.20
   D-Ribose <=> D-Ribulose  (cytosol)
   Genes: 1390386_._3_._peg_._2161

176. diacylglycerol kinase (n-C18:1), EC 2.7.1.107
   ATP + 1,2-Diacyl-sn-glycerol dioctadec-11-enoyl <=> ADP + 1,2-dioctadec-11-enoyl-sn-glycerol 3-phosphate  (cytosol)
   Genes: 1390386_._3_._peg_._718

177. CDP-diacylglycerol synthetase (n-C18:1), EC 2.7.7.41
   CTP + 1,2-dioctadec-11-enoyl-sn-glycerol 3-phosphate <=> PPi + H+ + CDP-1,2-dioctadec-11-enoylglycerol  (cytosol)
   Genes: 1390386_._3_._peg_._775

178. diacylglycerol kinase (n-C16:0), EC 2.7.1.107
   ATP + 1,2-Diacyl-sn-glycerol dihexadecanoyl <=> ADP + 1,2-dihexadecanoyl-sn-glycerol 3-phosphate  (cytosol)
   Genes: 1390386_._3_._peg_._718

179. CDP-diacylglycerol synthetase (n-C16:0), EC 2.7.7.41
   CTP + 1,2-dihexadecanoyl-sn-glycerol 3-phosphate <=> PPi + H+ + CDP-1,2-dihexadecanoylglycerol  (cytosol)
   Genes: 1390386_._3_._peg_._775

180. isopentadecanoyl-lipoteichoic acid synthesis (n=24), unlinked, D-alanine substituted
   24 ATP + 24 D-Alanine + Isopentadecanoyllipoteichoic acid (n=24), linked, unsubstituted => 24 PPi + 24 AMP + 48 H+ + Isopentadecanoyllipoteichoic acid (n=24), linked, D-alanine substituted  (cytosol)
   Genes: 1390386_._3_._peg_._2808

181. Undecaprenyl-diphospho-N-acetylmuramoyl-(N-acetylglucosamine)-, EC 6.3.1.2
   ATP + NH3 + Undecaprenyl-diphospho-N-acetylmuramoyl-(N-acetylglucosamine)-L-alanyl-D-glutamyl-L-lysyl-D-alanyl-D-alanine => ADP + Phosphate + H+ + Undecaprenyl-diphospho-N-acetylmuramoyl-(N-acetylglucosamine)-L-alanyl-D-glutaminyl-L-lysyl-D-alanyl-D-alanine  (cytosol)
   Genes: 1390386_._3_._peg_._848

182. guanylate kinase (GMP:dATP)
   H+ + dATP + GMP <=> GDP + dADP  (cytosol)
   Genes: 1390386_._3_._peg_._825

183. rxn03282, EC 1.1.1.1
   NAD + 5beta-Cholestane-3alpha,7alpha,26-triol <=> NADH + H+ + 3alpha,7alpha-Dihydroxy-5beta-cholestan-26-al  (cytosol)
   Genes: 1390386_._3_._peg_._1828 or 1390386_._3_._peg_._2785

184. Isomaltose 6-alpha-D-glucanohydrolase, EC 3.2.1.10
   H2O + Brachiose => 2 D-Glucose  (cytosol)
   Genes: 1390386_._3_._peg_._1831 or 1390386_._3_._peg_._2501

185. RNA transcription
   => RNA transcription  (cytosol)
   Genes: 1390386_._3_._peg_._1615 and 1390386_._3_._peg_._1652 and 1390386_._3_._peg_._1653 and 1390386_._3_._peg_._1980 and 1390386_._3_._peg_._1981 and 1390386_._3_._peg_._2078 and 1390386_._3_._peg_._707 and 1390386_._3_._peg_._770 and 1390386_._3_._peg_._802

186. N-Methylhexanamide amidohydrolase, EC 3.5.1.39
   H2O + N-Methylhexanamide <=> Methanamine + Hexanoate  (cytosol)
   Genes: 1390386_._3_._peg_._108

187. ATP:[protein]-L-tyrosine O-phosphotransferase (receptor-type), EC 2.7.10.1, 2.7.10.2, 2.7.12.1
   ATP + Protein tyrosine <=> ADP + Protein tyrosine phosphate  (cytosol)
   Genes: 1390386_._3_._peg_._624

188. alpha-D-Hexose 1-phosphate 1,6-phosphomutase, EC 5.4.2.2
   alpha-D-Hexose 1-phosphate <=> alpha-D-Hexose 6-phosphate  (cytosol)
   Genes: 1390386_._3_._peg_._166

189. isotetradecanoyl-lipoteichoic acid synthesis (n=24), unlinked, D-alanine substituted
   24 ATP + 24 D-Alanine + Isotetradecanoyllipoteichoic acid (n=24), linked, unsubstituted => 24 PPi + 24 AMP + 48 H+ + Isotetradecanoyllipoteichoic acid (n=24), linked, D-alanine substituted  (cytosol)
   Genes: 1390386_._3_._peg_._2808

190. aminopeptidase, EC 3.4.13.18
   H2O + Ala-Leu => L-Alanine + L-Leucine  (cytosol)
   Genes: 1390386_._3_._peg_._293 or (1390386_._3_._peg_._2406 or 1390386_._3_._peg_._838)

191. Secondary_alcohol:NAD+ oxidoreductase, EC 1.1.1.1
   NAD + Secondary alcohol <=> NADH + H+ + Ketone  (cytosol)
   Genes: 1390386_._3_._peg_._1828 or 1390386_._3_._peg_._2785

192. myristoyl-lipoteichoic acid synthesis (n=24), linked, glucose substituted, EC 2.4.1.52
   24 UDP-glucose + Myristoyllipoteichoic acid (n=24), linked, unsubstituted <=> 24 UDP + Myristoyllipoteichoic acid (n=24), linked, glucose substituted  (cytosol)
   Genes: 1390386_._3_._peg_._1434 or 1390386_._3_._peg_._1435 or 1390386_._3_._peg_._2402 or 1390386_._3_._peg_._2403

193. FACOAL170(anteiso), EC 6.2.1.3
   ATP + CoA + fa12 => PPi + AMP + fa12coa  (cytosol)
   Genes: 1390386_._3_._peg_._1588

194. Protein biosynthesis
   => Protein biosynthesis  (cytosol)
   Genes: (1390386_._3_._peg_._1567 or 1390386_._3_._peg_._92) and 1390386_._3_._peg_._1032 and 1390386_._3_._peg_._1047 and 1390386_._3_._peg_._1168 and 1390386_._3_._peg_._1424 and 1390386_._3_._peg_._1438 and 1390386_._3_._peg_._1473 and 1390386_._3_._peg_._1477 and 1390386_._3_._peg_._1599 and 1390386_._3_._peg_._1600 and 1390386_._3_._peg_._1614 and 1390386_._3_._peg_._1616 and 1390386_._3_._peg_._1617 and 1390386_._3_._peg_._1621 and 1390386_._3_._peg_._1622 and 1390386_._3_._peg_._1623 and 1390386_._3_._peg_._1624 and 1390386_._3_._peg_._1625 and 1390386_._3_._peg_._1626 and 1390386_._3_._peg_._1627 and 1390386_._3_._peg_._1628 and 1390386_._3_._peg_._1629 and 1390386_._3_._peg_._1630 and 1390386_._3_._peg_._1631 and 1390386_._3_._peg_._1632 and 1390386_._3_._peg_._1633 and 1390386_._3_._peg_._1634 and 1390386_._3_._peg_._1635 and 1390386_._3_._peg_._1636 and 1390386_._3_._peg_._1637 and 1390386_._3_._peg_._1638 and 1390386_._3_._peg_._1639 and 1390386_._3_._peg_._1640 and 1390386_._3_._peg_._1647 and 1390386_._3_._peg_._1648 and 1390386_._3_._peg_._1656 and 1390386_._3_._peg_._1665 and 1390386_._3_._peg_._1698 and 1390386_._3_._peg_._1737 and 1390386_._3_._peg_._1761 and 1390386_._3_._peg_._2081 and 1390386_._3_._peg_._2091 and 1390386_._3_._peg_._2093 and 1390386_._3_._peg_._2201 and 1390386_._3_._peg_._262 and 1390386_._3_._peg_._263 and 1390386_._3_._peg_._264 and 1390386_._3_._peg_._2795 and 1390386_._3_._peg_._448 and 1390386_._3_._peg_._456 and 1390386_._3_._peg_._488 and 1390386_._3_._peg_._531 and 1390386_._3_._peg_._532 and 1390386_._3_._peg_._562 and 1390386_._3_._peg_._685 and 1390386_._3_._peg_._69 and 1390386_._3_._peg_._709 and 1390386_._3_._peg_._710 and 1390386_._3_._peg_._722 and 1390386_._3_._peg_._727 and 1390386_._3_._peg_._728 and 1390386_._3_._peg_._780 and 1390386_._3_._peg_._791 and 1390386_._3_._peg_._795 and 1390386_._3_._peg_._813 and 1390386_._3_._peg_._820 and 1390386_._3_._peg_._839 and 1390386_._3_._peg_._841 and 1390386_._3_._peg_._868 and 1390386_._3_._peg_._869 and 1390386_._3_._peg_._894 and 1390386_._3_._peg_._895 and 1390386_._3_._peg_._899 and 1390386_._3_._peg_._934

195. D-Mannitol-1-phosphate:NAD+ 5-oxidoreductase, EC 1.1.1.17
   NAD + D-mannitol-1-phosphate <=> NADH + H+ + D-fructose-6-phosphate  (cytosol)
   Genes: 1390386_._3_._peg_._2049 or 1390386_._3_._peg_._2049

196. ITP:D-fructose-6-phosphate 1-phosphotransferase, EC 2.7.1.11
   ITP + D-fructose-6-phosphate <=> H+ + IDP + D-fructose-1,6-bisphosphate  (cytosol)
   Genes: 1390386_._3_._peg_._408

197. UTP:D-fructose-6-phosphate 1-phosphotransferase, EC 2.7.1.11
   UTP + D-fructose-6-phosphate <=> UDP + H+ + D-fructose-1,6-bisphosphate  (cytosol)
   Genes: 1390386_._3_._peg_._408

198. ADP:D-fructose-6-phosphate 1-phosphotransferase, EC 2.7.1.146
   ADP + D-fructose-6-phosphate <=> AMP + 2 H+ + D-fructose-1,6-bisphosphate  (cytosol)
   Genes: 1390386_._3_._peg_._2432

199. CTP:D-fructose-6-phosphate 1-phosphotransferase, EC 2.7.1.11
   CTP + D-fructose-6-phosphate <=> H+ + CDP + D-fructose-1,6-bisphosphate  (cytosol)
   Genes: 1390386_._3_._peg_._408

200. D-mannose-6-phosphate aldose-ketose-isomerase, EC 5.3.1.8
   D-mannose-6-phosphate <=> D-fructose-6-phosphate  (cytosol)
   Genes: 1390386_._3_._peg_._2386

201. D-glucose-6-phosphate aldose-ketose-isomerase, EC 5.3.1.9
   D-glucose-6-phosphate <=> D-fructose-6-phosphate  (cytosol)
   Genes: 1390386_._3_._peg_._333

202. 12-methyl-tridecanoyl-ACP:malonyl-[acyl-carrier-protein] C-acyltransferase (decarboxylating), EC 2.3.1.0
   Malonyl-acyl-carrierprotein- + 12-methyl-tridecanoyl-ACP => CO2 + ACP + 14-methyl-3-oxo-pentadecanoyl-ACP  (cytosol)
   Genes: 1390386_._3_._peg_._1265 and 1390386_._3_._peg_._1270

203. isohexadecanoyl-Diacylglycerol kinase, EC 2.7.1.107
   ATP + 1,2-Diisohexadecanoyl-sn-glycerol <=> ADP + 1,2-diisohexadecanoyl-sn-glycerol 3-phosphate  (cytosol)
   Genes: 1390386_._3_._peg_._718

204. isohexadecanoyl-phosphatidate cytidylyltransferase, EC 2.7.7.41
   CTP + 1,2-diisohexadecanoyl-sn-glycerol 3-phosphate <=> PPi + H+ + CDP-1,2-diisohexadecanoylglycerol  (cytosol)
   Genes: 1390386_._3_._peg_._775

205. palmitoyl-lipoteichoic acid synthesis (n=24), unlinked, D-alanine substituted
   24 ATP + 24 D-Alanine + Palmitoyllipoteichoic acid (n=24), linked, unsubstituted => 24 PPi + 24 AMP + 48 H+ + Palmitoyllipoteichoic acid (n=24), linked, D-alanine substituted  (cytosol)
   Genes: 1390386_._3_._peg_._2808

206. isohexadecanoyl-lipoteichoic acid synthesis (n=24), unlinked, D-alanine substituted
   24 ATP + 24 D-Alanine + Isohexadecanoyllipoteichoic acid (n=24), linked, unsubstituted => 24 PPi + 24 AMP + 48 H+ + Isohexadecanoyllipoteichoic acid (n=24), linked, D-alanine substituted  (cytosol)
   Genes: 1390386_._3_._peg_._2808

207. Sepiapterin aminohydrolase, EC 3.5.4.24
   H2O + H+ + Sepiapterin <=> NH3 + Xanthopterin-B2  (cytosol)
   Genes: 1390386_._3_._peg_._2139

208. fatty-acid--CoA ligase (hexadecenoate), peroxisomal
   ATP + CoA + hexadecenoate => PPi + AMP + Hexadecenoyl-CoA  (cytosol)
   Genes: 1390386_._3_._peg_._1588

209. Maltodextrin glucosidase (dextrin)
   5 H2O + Dextrin => 6 D-Glucose  (cytosol)
   Genes: 1390386_._3_._peg_._1831 or 1390386_._3_._peg_._2501

210. anteisopentadecanoyl-lipoteichoic acid synthesis (n=24), linked, glucose substituted, EC 2.4.1.52
   24 UDP-glucose + Anteisopentadecanoyllipoteichoic acid (n=24), linked, unsubstituted <=> 24 UDP + Anteisopentadecanoyllipoteichoic acid (n=24), linked, glucose substituted  (cytosol)
   Genes: 1390386_._3_._peg_._1434 or 1390386_._3_._peg_._1435 or 1390386_._3_._peg_._2402 or 1390386_._3_._peg_._2403

211. UDPglucosamine 4-epimerase, EC 5.1.3.16
   UDP-glucosamine <=> UDP-galactosamine  (cytosol)
   Genes: 1390386_._3_._peg_._1156 or 1390386_._3_._peg_._2689

212. Arbutin 6-phosphate glucohydrolase, EC 3.2.1.86
   H2O + Arbutin-6P <=> D-glucose-6-phosphate + Quinol  (cytosol)
   Genes: 1390386_._3_._peg_._1339 or 1390386_._3_._peg_._2238 or 1390386_._3_._peg_._311

213. 6-phospho-beta-glucosidase
   H2O + Salicin-6P => D-glucose-6-phosphate + Saligenin  (cytosol)
   Genes: 1390386_._3_._peg_._1339 or 1390386_._3_._peg_._2238 or 1390386_._3_._peg_._311

214. ATP:erythritol 4-phosphotransferase, EC 2.7.1.27
   ATP + Phycite <=> ADP + D-Erythritol 4-phosphate  (cytosol)
   Genes: 1390386_._3_._peg_._1801 or 1390386_._3_._peg_._2682

215. 3-Oxooctodecanoyl-ACP:malonyl-[acyl-carrier-protein] C-acyltransferase (decarboxylating), EC 2.3.1.0
   hexadecanoyl-acp + Malonyl-acyl-carrierprotein- => CO2 + ACP + 3-Oxooctodecanoyl-ACP  (cytosol)
   Genes: 1390386_._3_._peg_._1265 and 1390386_._3_._peg_._1270

216. rxn04132
   H2O + 5-Hydroxyisourate => CO2 + H+ + (R)-Allantoin  (cytosol)

217. L-Lactate dehydrogenase (menaquinone), EC 1.1.2.3
   L-Lactate + Menaquinone 8 => Pyruvate + Menaquinol 8  (cytosol)
   Genes: 1390386_._3_._peg_._1673 or 1390386_._3_._peg_._1744 or 1390386_._3_._peg_._2645 or 1390386_._3_._peg_._517

218. ATP:viomycin O-phosphotransferase, EC 2.7.1.103
   ATP + Viomycin <=> ADP + H+ + O-Phosphoviomycin  (cytosol)
   Genes: 1390386_._3_._peg_._718

219. anteisopentadecanoyl-Diacylglycerol kinase, EC 2.7.1.107
   ATP + 1,2-Dianteisopentadecanoyl-sn-glycerol <=> ADP + 1,2-dianteisopentadecanoyl-sn-glycerol 3-phosphate  (cytosol)
   Genes: 1390386_._3_._peg_._718

220. anteisopentadecanoyl-phosphatidate cytidylyltransferase, EC 2.7.7.41
   CTP + 1,2-dianteisopentadecanoyl-sn-glycerol 3-phosphate <=> PPi + H+ + CDP-1,2-dianteisopentadecanoylglycerol  (cytosol)
   Genes: 1390386_._3_._peg_._775

221. anteisopentadecanoyl-lipoteichoic acid synthesis (n=24), unlinked, D-alanine substituted
   24 ATP + 24 D-Alanine + Anteisopentadecanoyllipoteichoic acid (n=24), linked, unsubstituted => 24 PPi + 24 AMP + 47 H+ + Anteisopentadecanoyllipoteichoic acid (n=24), linked, D-alanine substituted  (cytosol)
   Genes: 1390386_._3_._peg_._2808

222. Se-Adenosylselenohomocysteine hydrolase, EC 3.3.1.1
   H2O + Se-Adenosylselenohomocysteine <=> Adenosine + Selenohomocysteine  (cytosol)
   Genes: 1390386_._3_._peg_._1917

223. ATP:protein-L-histidine N(pi)-phosphotransferase, EC 2.7.13.1
   ATP + Protein histidine <=> ADP + H+ + Protein N-pros-phosphohistidine  (cytosol)
   Genes: 1390386_._3_._peg_._1331 or 1390386_._3_._peg_._2258

224. FACOAL140(ISO), EC 6.2.1.3
   ATP + CoA + fa1 => PPi + AMP + fa1coa  (cytosol)
   Genes: 1390386_._3_._peg_._1588

225. isotetradecanoyl-lipoteichoic acid synthesis (n=24), linked, glucose substituted, EC 2.4.1.52
   24 UDP-glucose + Isotetradecanoyllipoteichoic acid (n=24), linked, unsubstituted <=> 24 UDP + Isotetradecanoyllipoteichoic acid (n=24), linked, glucose substituted  (cytosol)
   Genes: 1390386_._3_._peg_._1434 or 1390386_._3_._peg_._1435 or 1390386_._3_._peg_._2402 or 1390386_._3_._peg_._2403

226. rxn06750, EC 2.4.99.8
   CMP-N-acetylneuraminate + GM2 <=> CMP + H+ + GD2  (cytosol)
   Genes: 1390386_._3_._peg_._831

227. PPTT, EC 2.5.1.-, 2.5.1.33
   Isopentenyldiphosphate + pendp => PPi + H+ + all-trans-Hexaprenyl diphosphate  (cytosol)
   Genes: (1390386_._3_._peg_._1330 or 1390386_._3_._peg_._1462) or 1390386_._3_._peg_._1461

228. trans-hexaprenyltranstransferase, EC 2.5.1.-, 2.5.1.30
   Isopentenyldiphosphate + all-trans-Hexaprenyl diphosphate => PPi + H+ + all-trans-Heptaprenyl diphosphate  (cytosol)
   Genes: (1390386_._3_._peg_._1330 or 1390386_._3_._peg_._1462) and 1390386_._3_._peg_._1461

229. rxn12008, EC 2.5.1.-
   Isopentenyldiphosphate + all-trans-Heptaprenyl diphosphate => PPi + H+ + Farnesylfarnesylgeraniol  (cytosol)

230. [Protein]-L-serine epimerase, EC 5.1.1.16
   Protein serine <=> [Protein]-D-serine  (cytosol)
   Genes: 1390386_._3_._peg_._2810

231. FACOAL170(ISO), EC 6.2.1.3
   ATP + CoA + fa11 => PPi + AMP + fa11coa  (cytosol)
   Genes: 1390386_._3_._peg_._1588

232. CMP-N-acetylneuraminate:alpha-N-acetylneuraminyl-2,3-beta-D-galactoside alpha-2,8-N-acetylneuraminyltransferase, EC 2.4.99.8
   CMP-N-acetylneuraminate + alpha-N-Acetylneuraminyl-2,3-beta-D-galactosyl-R <=> CMP + H+ + alpha-N-Acetylneuraminyl-2,8-alpha-N-acetylneuraminyl-2,3-beta-D- galactosyl-R  (cytosol)
   Genes: 1390386_._3_._peg_._831

233. S-Methyl-3-phospho-1-thio-D-glycerate phosphohydrolase, EC 3.1.3.14
   H2O + S-Methyl-3-phospho-1-thio-D-glycerate <=> Phosphate + H+ + S-Methyl-1-thio-D-glycerate  (cytosol)
   Genes: 1390386_._3_._peg_._2766

234. isohexadecanoyl-lipoteichoic acid synthesis (n=24), linked, glucose substituted, EC 2.4.1.52
   24 UDP-glucose + Isohexadecanoyllipoteichoic acid (n=24), linked, unsubstituted <=> 24 UDP + Isohexadecanoyllipoteichoic acid (n=24), linked, glucose substituted  (cytosol)
   Genes: 1390386_._3_._peg_._1434 or 1390386_._3_._peg_._1435 or 1390386_._3_._peg_._2402 or 1390386_._3_._peg_._2403

235. Lysolecithin 2,3-acylmutase, EC 5.4.1.1
   3-Lysolecithin <=> 2-Lysolecithin  (cytosol)
   Genes: 1390386_._3_._peg_._138 or 1390386_._3_._peg_._201

236. FACOAL150(ISO), EC 6.2.1.3
   ATP + CoA + fa3 => PPi + AMP + fa3coa  (cytosol)
   Genes: 1390386_._3_._peg_._1588

237. Dihydrolipoamide:NAD+ oxidoreductase, EC 1.8.1.4
   NAD + Dihydrolipoamide <=> NADH + H+ + Lipoamide  (cytosol)
   Genes: 1390386_._3_._peg_._516

238. 2-oxoglutarate:[dihydrolipoyllysine-residue succinyltransferase]-lipoyllysine 2-oxidoreductase (decarboxylating, acceptor-succinylating), EC 1.2.4.2
   2-Oxoglutarate + H+ + Lipoamide <=> CO2 + S-Succinyldihydrolipoamide  (cytosol)
   Genes: 1390386_._3_._peg_._2590

239. diacylglycerol kinase (n-C12:0), EC 2.7.1.107
   ATP + 1,2-Diacyl-sn-glycerol didodecanoyl <=> ADP + 1,2-didodecanoyl-sn-glycerol 3-phosphate  (cytosol)
   Genes: 1390386_._3_._peg_._718

240. CDP-diacylglycerol synthetase (n-C12:0), EC 2.7.7.41
   CTP + 1,2-didodecanoyl-sn-glycerol 3-phosphate <=> PPi + H+ + CDP-1,2-didodecanoylglycerol  (cytosol)
   Genes: 1390386_._3_._peg_._775

241. 6-phospho-beta-D-glucosyl-(1->4)-D-glucose 6-phosphoglucohydrolase, EC 3.2.1.86
   H2O + cellobiose 6-phoshate => D-Glucose + D-glucose-6-phosphate  (cytosol)
   Genes: (1390386_._3_._peg_._1339 or 1390386_._3_._peg_._2238 or 1390386_._3_._peg_._311) or (1390386_._3_._peg_._1339 or 1390386_._3_._peg_._2238 or 1390386_._3_._peg_._311)

242. Undecaprenyl-diphospho-N-acetylmuramoyl-(N-acetylglucosamine)-, EC 6.3.1.2
   ATP + NH3 + Undecaprenyl-diphospho-N-acetylmuramoyl--N-acetylglucosamine-L-ala-D-glu-meso-2-6-diaminopimeloyl-D-ala-D-ala => ADP + Phosphate + H+ + Undecaprenyl-diphospho-N-acetylmuramoyl-(N-acetylglucosamine)-L-alanyl-D-glutaminyl-meso-2,6-diaminopimeloyl-D-alanyl-D-alanine  (cytosol)
   Genes: 1390386_._3_._peg_._848

243. rxn03931, EC 3.7.1.-
   H2O + DKDI => H+ + DKH  (cytosol)
   Genes: 1390386_._3_._peg_._2328

244. ATP:5-dehydro-2-deoxy-D-gluconate 6-phosphotransferase
   ATP + DKH <=> ADP + H+ + DKHP  (cytosol)
   Genes: 1390386_._3_._peg_._2326 and 1390386_._3_._peg_._2327

245. adenylate kinase (Inorganic triphosphate)
   AMP + Triphosphate <=> ADP + PPi  (cytosol)
   Genes: 1390386_._3_._peg_._1619

246. rxn04133
   H2O + 5-Hydroxyisourate => CO2 + H+ + Allantoin  (cytosol)

247. Acetamide amidohydrolase, EC 3.5.1.4
   H2O + Acetamide => NH3 + Acetate  (cytosol)
   Genes: 1390386_._3_._peg_._2063

248. 8-methyl-nonanoyl-ACP:malonyl-[acyl-carrier-protein] C-acyltransferase (decarboxylating), EC 2.3.1.0
   Malonyl-acyl-carrierprotein- + 8-methyl-nonanoyl-ACP => CO2 + ACP + 10-methyl-3-oxo-undecanoyl-ACP  (cytosol)
   Genes: 1390386_._3_._peg_._1265 and 1390386_._3_._peg_._1270

249. hydrogen peroxide reductase (thioredoxin), EC 1.11.1.-
   H2O2 + trdrd => 2 H2O + trdox  (cytosol)
   Genes: Thioredoxin

250. Cystathionine L-homocysteine-lyase (deaminating), EC 4.4.1.8
   H2O + Cystathionine => NH3 + Pyruvate + Homocysteine  (cytosol)
   Genes: 1390386_._3_._peg_._77

251. isotetradecanoyl-Diacylglycerol kinase, EC 2.7.1.107
   ATP + 1,2-Diisotetradecanoyl-sn-glycerol <=> ADP + 1,2-diisotetradecanoyl-sn-glycerol 3-phosphate  (cytosol)
   Genes: 1390386_._3_._peg_._718

252. isotetradecanoyl-phosphatidate cytidylyltransferase, EC 2.7.7.41
   CTP + 1,2-diisotetradecanoyl-sn-glycerol 3-phosphate <=> PPi + H+ + CDP-1,2-diisotetradecanoylglycerol  (cytosol)
   Genes: 1390386_._3_._peg_._775

253. S-Alkyl-L-cysteine S-oxide alkyl-sulfenate-lyase, EC 4.4.1.4
   S-Alkyl-L-cysteine S-oxide <=> Dehydroalanine + Alkyl sulfenate  (cytosol)
   Genes: 1390386_._3_._peg_._77

254. fatty-acid--CoA ligase (octadecenoate)
   ATP + CoA + octadecenoate => PPi + AMP + Octadecenoyl-CoA  (cytosol)
   Genes: 1390386_._3_._peg_._1588

255. diacylglycerol kinase (n-C14:0), EC 2.7.1.107
   ATP + 1,2-Diacyl-sn-glycerol ditetradecanoyl <=> ADP + 1,2-ditetradecanoyl-sn-glycerol 3-phosphate  (cytosol)
   Genes: 1390386_._3_._peg_._718

256. CDP-diacylglycerol synthetase (n-C14:0), EC 2.7.7.41
   CTP + 1,2-ditetradecanoyl-sn-glycerol 3-phosphate <=> PPi + H+ + CDP-1,2-ditetradecanoylglycerol  (cytosol)
   Genes: 1390386_._3_._peg_._775

257. 2-dehydropantoate formaldehyde-lyase (3-methyl-2-oxobutanoate-forming), EC 2.1.2.11, 4.1.2.12
   2-Dehydropantoate <=> Formaldehyde + 3-Methyl-2-oxobutanoate  (cytosol)
   Genes: 1390386_._3_._peg_._954

258. formaldehyde:NAD+ oxidoreductase (mycothiol-formylating), EC 1.2.1.-, 1.2.1.66
   NAD + Formaldehyde + Mycothiol <=> NADH + H+ + S-Formylmycothiol  (cytosol)
   Genes: 1390386_._3_._peg_._2185

259. 10-methyl-undecanoyl-ACP:malonyl-[acyl-carrier-protein] C-acyltransferase (decarboxylating), EC 2.3.1.0
   Malonyl-acyl-carrierprotein- + 10-methyl-undecanoyl-ACP => CO2 + ACP + 12-methyl-3-oxo-tridecanoyl-ACP  (cytosol)
   Genes: 1390386_._3_._peg_._1265 and 1390386_._3_._peg_._1270

260. 4-(phosphonooxy)threonine:NAD oxidoreductase, EC 1.1.1.262
   NAD + 4-(Phosphonooxy)-threonine <=> NADH + CO2 + 3-Amino-2-oxopropyl phosphate  (cytosol)
   Genes: 1390386_._3_._peg_._1860

261. diacylglycerol kinase (n-C16:1), EC 2.7.1.107
   ATP + 1,2-Diacyl-sn-glycerol dihexadec-9-enoyl <=> ADP + 1,2-dihexadec-9-enoyl-sn-glycerol 3-phosphate  (cytosol)
   Genes: 1390386_._3_._peg_._718

262. CDP-diacylglycerol synthetase (n-C16:1), EC 2.7.7.41
   CTP + 1,2-dihexadec-9-enoyl-sn-glycerol 3-phosphate <=> PPi + H+ + CDP-1,2-dihexadec-9-enoylglycerol  (cytosol)
   Genes: 1390386_._3_._peg_._775

263. 2-octaprenylphenol hydroxylase
   O2 + 2 2-Octaprenylphenol => 2 2-Octaprenyl-6-hydroxyphenol  (cytosol)

264. anteisoheptadecanoyl-UDP-glucosyltransferase (monoglucosyl)
   UDP-glucose + 1,2-Dianteisoheptadecanoyl-sn-glycerol => UDP + Monoglucosyl-1,2 dianteisoheptadecanoylglycerol  (cytosol)

265. anteisoheptadecanoyl-UDP-glucosyltransferase (diglucosyl)
   UDP-glucose + Monoglucosyl-1,2 dianteisoheptadecanoylglycerol => UDP + Diglucosyl-1,2 dianteisoheptadecanoylglycerol  (cytosol)

266. anteisoheptadecanoyl-lipoteichoic acid synthesis (n=24), linked, unsubstituted, EC 2.7.8.12
   24 CDPglycerol + Diglucosyl-1,2 dianteisoheptadecanoylglycerol => 24 CMP + 24 H+ + Anteisoheptadecanoyllipoteichoic acid (n=24), linked, unsubstituted  (cytosol)

267. anteisoheptadecanoyl-lipoteichoic acid synthesis (n=24), linked, glucose substituted, EC 2.4.1.52
   24 UDP-glucose + Anteisoheptadecanoyllipoteichoic acid (n=24), linked, unsubstituted <=> 24 UDP + Anteisoheptadecanoyllipoteichoic acid (n=24), linked, glucose substituted  (cytosol)
   Genes: 1390386_._3_._peg_._1434 or 1390386_._3_._peg_._1435 or 1390386_._3_._peg_._2402 or 1390386_._3_._peg_._2403

268. anteisoheptadecanoyl-lipoteichoic acid synthesis (n=24), unlinked, D-alanine substituted
   24 ATP + 24 D-Alanine + Anteisoheptadecanoyllipoteichoic acid (n=24), linked, unsubstituted => 24 PPi + 24 AMP + 48 H+ + Anteisoheptadecanoyllipoteichoic acid (n=24), linked, D-alanine substituted  (cytosol)
   Genes: 1390386_._3_._peg_._2808

269. anteisoheptadecanoyl-lipoteichoic acid synthesis (n=24), linked, N-acetylglucosamine substituted, EC 2.7.8.-
   24 UDP-N-acetylglucosamine + Anteisoheptadecanoyllipoteichoic acid (n=24), linked, unsubstituted => 24 UDP + Anteisoheptadecanoyllipoteichoic acid (n=24), linked, N-acetyl-D-glucosamine  (cytosol)

270. 2-octaprenyl-6-methoxyphenol hydroxylase
   O2 + 2-Octaprenyl-6-methoxyphenol => H2O + 2-Octaprenyl-6-methoxy-1,4-benzoquinone  (cytosol)

271. stearoyl-UDP-glucosyltransferase (monoglucosyl)
   UDP-glucose + 1,2-Diacyl-sn-glycerol dioctadecanoyl => UDP + Monoglucosyl-1,2 distearoylglycerol  (cytosol)

272. stearoyl-UDP-glucosyltransferase (diglucosyl)
   UDP-glucose + Monoglucosyl-1,2 distearoylglycerol => UDP + Diglucosyl-1,2 distearoylglycerol  (cytosol)

273. stearoyl-lipoteichoic acid synthesis (n=24), linked, unsubstituted, EC 2.7.8.12
   24 CDPglycerol + Diglucosyl-1,2 distearoylglycerol => 24 CMP + 24 H+ + Stearoyllipoteichoic acid (n=24), linked, unsubstituted  (cytosol)

274. stearoyl-lipoteichoic acid synthesis (n=24), linked, glucose substituted, EC 2.4.1.52
   24 UDP-glucose + Stearoyllipoteichoic acid (n=24), linked, unsubstituted <=> 24 UDP + Stearoyllipoteichoic acid (n=24), linked, glucose substituted  (cytosol)
   Genes: 1390386_._3_._peg_._1434 or 1390386_._3_._peg_._1435 or 1390386_._3_._peg_._2402 or 1390386_._3_._peg_._2403

275. stearoyl-lipoteichoic acid synthesis (n=24), unlinked, D-alanine substituted
   24 ATP + 24 D-Alanine + Stearoyllipoteichoic acid (n=24), linked, unsubstituted => 24 PPi + 24 AMP + 48 H+ + Stearoyllipoteichoic acid (n=24), linked, D-alanine substituted  (cytosol)
   Genes: 1390386_._3_._peg_._2808

276. stearoyl-lipoteichoic acid synthesis (n=24), linked, N-acetylglucosamine substituted, EC 2.7.8.-
   24 UDP-N-acetylglucosamine + Stearoyllipoteichoic acid (n=24), linked, unsubstituted => 24 UDP + Stearoyllipoteichoic acid (n=24), linked, N-acetyl-D-glucosamine  (cytosol)

277. isoheptadecanoyl-UDP-glucosyltransferase (monoglucosyl)
   UDP-glucose + 1,2-Diisoheptadecanoyl-sn-glycerol => UDP + Monoglucosyl-1,2 diisoheptadecanoylglycerol  (cytosol)

278. isoheptadecanoyl-UDP-glucosyltransferase (diglucosyl)
   UDP-glucose + Monoglucosyl-1,2 diisoheptadecanoylglycerol => UDP + Diglucosyl-1,2 diisoheptadecanoylglycerol  (cytosol)

279. isoheptadecanoyl-lipoteichoic acid synthesis (n=24), linked, unsubstituted, EC 2.7.8.12
   24 CDPglycerol + Diglucosyl-1,2 diisoheptadecanoylglycerol => 24 CMP + 24 H+ + Isoheptadecanoyllipoteichoic acid (n=24), linked, unsubstituted  (cytosol)

280. isoheptadecanoyl-lipoteichoic acid synthesis (n=24), linked, glucose substituted, EC 2.4.1.52
   24 UDP-glucose + Isoheptadecanoyllipoteichoic acid (n=24), linked, unsubstituted <=> 24 UDP + Isoheptadecanoyllipoteichoic acid (n=24), linked, glucose substituted  (cytosol)
   Genes: 1390386_._3_._peg_._1434 or 1390386_._3_._peg_._1435 or 1390386_._3_._peg_._2402 or 1390386_._3_._peg_._2403

281. isoheptadecanoyl-lipoteichoic acid synthesis (n=24), unlinked, D-alanine substituted
   24 ATP + 24 D-Alanine + Isoheptadecanoyllipoteichoic acid (n=24), linked, unsubstituted => 24 PPi + 24 AMP + 48 H+ + Isoheptadecanoyllipoteichoic acid (n=24), linked, D-alanine substituted  (cytosol)
   Genes: 1390386_._3_._peg_._2808

282. isoheptadecanoyl-lipoteichoic acid synthesis (n=24), linked, N-acetylglucosamine substituted, EC 2.7.8.-
   24 UDP-N-acetylglucosamine + Isoheptadecanoyllipoteichoic acid (n=24), linked, unsubstituted => 24 UDP + Isoheptadecanoyllipoteichoic acid (n=24), linked, N-acetyl-D-glucosamine  (cytosol)

283. Lysophospholipase L2 (2-acylglycerophosphoethanolamine, n-C18:0), EC 3.1.1.5
   H+ + Glycerophosphoethanolamine + ocdca => H2O + 2-Acyl-sn-glycero-3-phosphoethanolamine (n-C18:0)  (cytosol)

284. Phospholipase A1 (phosphatidylethanolamine, n-C18:0) (periplasm), EC 3.1.1.32
   H+ + ocdca + 2-Acyl-sn-glycero-3-phosphoethanolamine (n-C18:0) => H2O + phosphatidylethanolamine dioctadecanoyl  (cytosol)

285. CDP-glycerol:poly(glycerophosphate) glycerophosphotransferase, EC 2.7.8.12
   45 CDPglycerol + N-Acetyl-beta-D-mannosaminyl-1,4-N-acetyl-D- glucosaminyldiphosphoundecaprenol => 45 CMP + 45 H+ + Prenol-45n teichoic acid  (cytosol)

286. Poly(glycerol-phosphate) alpha-glucosyltransferase, EC 2.4.1.52
   45 UDP-glucose + Prenol-45n teichoic acid <=> 45 UDP + Prenol-45n teichoic acid-glucose substituted  (cytosol)
   Genes: 1390386_._3_._peg_._1434 or 1390386_._3_._peg_._1435 or 1390386_._3_._peg_._2402 or 1390386_._3_._peg_._2403

287. D-alanine-poly(phosphoribitol) ligase, EC 6.1.1.13
   45 ATP + 45 D-Alanine + Prenol-45n teichoic acid => 45 PPi + 45 AMP + 90 H+ + Prenol-45n teichoic acid-alanine substituted  (cytosol)
   Genes: 1390386_._3_._peg_._2805 and 1390386_._3_._peg_._2806 and 1390386_._3_._peg_._2808

288. Adenosine 3',5'-bisphosphate 3'-phosphohydrolase, EC 3.1.3.7
   H2O + Adenosine 3-5-bisphosphate => Phosphate + AMP  (cytosol)

289. TECA4S
   H2O + 30 UDP-glucose + 30 UDP-N-acetyl-D-galactosamine => 30 UDP + 30 H+ + 30 UMP + tcam  (cytosol)

290. Lysophospholipase L1 (2-acylglycerophosphoglycerol, n-C18:0) (periplasm), EC 3.1.1.5
   H+ + ocdca + Glycerophosphoglycerol => H2O + 1-Acyl-sn-glycero-3-phosphoglycerol octadecanoyl  (cytosol)

291. Phospholipase A2 (phosphatidylglycerol, n-C18:0) (periplasm), EC 3.1.1.4
   H+ + ocdca + 1-Acyl-sn-glycero-3-phosphoglycerol octadecanoyl => H2O + Phosphatidylglycerol dioctadecanoyl  (cytosol)

292. stearoyl-cardiolipin synthase
   2 Phosphatidylglycerol dioctadecanoyl => Glycerol + Stearoylcardiolipin (B. subtilis)  (cytosol)

293. Methyltransferase, EC 2.1.1.-
   S-Adenosyl-L-methionine + Tetrahydropteroyltri-L-glutamate => S-Adenosyl-homocysteine + H+ + 5-Methyltetrahydropteroyltri-L-glutamate  (cytosol)
   Genes: 1390386_._3_._peg_._2634

294. S-adenosylmethione:2-demthylmenaquinone methyltransferase (menaquinone 7)
   S-Adenosyl-homocysteine + H+ + Menaquinone 7 => S-Adenosyl-L-methionine + 2dmmq7  (cytosol)

295. 1,4-dihydroxy-2-naphthoate octaprenyltransferase
   NADH + CO2 + PPi + H+ + 2dmmq7 => NAD + 1-4-Dihydroxy-2-naphthoate + all-trans-Heptaprenyl diphosphate  (cytosol)

296. biotin-carboxyl-carrier-protein:carbon-dioxide ligase (ADP-forming), EC 6.3.4.14
   ATP + H2CO3 + Holo-[carboxylase] <=> ADP + Phosphate + H+ + Carboxybiotin-carboxyl-carrier protein  (cytosol)
   Genes: 1390386_._3_._peg_._1262 and 1390386_._3_._peg_._1264

297. Acetyl-CoA:carbon-dioxide ligase (ADP-forming), EC 6.4.1.2
   Acetyl-CoA + Carboxybiotin-carboxyl-carrier protein => Malonyl-CoA + Holo-[carboxylase]  (cytosol)
   Genes: 1390386_._3_._peg_._1259 and 1390386_._3_._peg_._1261

298. glycogen synthase (ADPGlc), EC 2.4.1.21
   ADPglucose + glycogen(n-1) <=> ADP + Glycogen  (cytosol)
   Genes: 1390386_._3_._peg_._1174

299. 1,4-alpha-glucan-branching enzyme
   Phosphate + Glycogen <=> Glucose-1-phosphate + glycogen(n-1)  (cytosol)
   Genes: 1390386_._3_._peg_._1173